RECON4_modified (SysBioChalmers/EnzymeConstrained_humanModels): prostaglandin biosynthesis
Organism: an organism or community that the file does not name
71 reactions and 52 genes.

1. Prostaglandin-Endoperoxide Synthase (HMR_1305), EC 1.14.99.1
   arachidonate + 2 O2 → prostaglandin G2  (endoplasmic reticulum)
   Genes: PTGS2 or PTGS1

2. Prostaglandin-Endoperoxide Synthase (HMR_1307), EC 1.14.99.1
   2 H+ + prostaglandin G2 → H2O + prostaglandin H2  (endoplasmic reticulum)
   Genes: PTGS2 or PTGS1

3. HMR_1308, EC 5.3.99.4
   prostaglandin H2 → prostaglandin I2  (endoplasmic reticulum)
   Genes: PTGIS

4. HMR_1310
   6-oxo-prostaglandin F1alpha ⇌ H2O + prostaglandin I2  (endoplasmic reticulum)

5. HMR_1313, EC 5.3.99.5
   prostaglandin H2 → thromboxane A2  (endoplasmic reticulum)
   Genes: TBXAS1

6. HMR 1315 (HMR_1315)
   H2O + thromboxane A2 ⇌ thromboxane B2  (endoplasmic reticulum)

7. HMR 1317 (HMR_1317)
   11-dehydro-thromboxane B2 + H+ + NADH ⇌ NAD+ + thromboxane B2  (cytosol)

8. HMR_1319
   6-oxo-prostaglandin E1 + 2 H+ + H2O ⇌ 6-oxo-prostaglandin F1alpha + H2O2  (cytosol)

9. HMR 1318 (HMR_1318)
   6-oxo-prostaglandin F1alpha ⇌ H2O + prostaglandin I2  (cytosol)

10. HMR_1320
   6-oxo-prostaglandin F1alpha + H+ + NADH ⇌ NAD+ + prostaglandin F1alpha  (cytosol)

11. HMR 1321 (HMR_1321), EC 4.2.1.-
   H2O + prostaglandin A2 ⇌ prostaglandin E2  (cytosol)
   Genes: RPP14 or SCARF2

12. HMR_1324
   H2O + prostaglandin B2 ⇌ prostaglandin E2  (cytosol)

13. HMR_1341, EC 3.1.-.-
   H2O + prostaglandin-PGE2-glyceryl ester ⇌ glycerol + prostaglandin E2  (cytosol)

14. HMR_1342, EC 3.1.-.-
   H2O + prostaglandin-PGE2-1-glyceryl ester ⇌ glycerol + prostaglandin E2  (cytosol)

15. HMR_1343, EC 3.1.-.-
   H2O + prostaglandin-PGE2-3-glyceryl ester ⇌ glycerol + prostaglandin E2  (cytosol)

16. HMR_1347, EC 3.5.1.99
   2-arachidonoylglycerol + H2O ⇌ arachidonate + glycerol  (cytosol)
   Genes: FAAH

17. HMR_1346, EC 3.5.1.99
   arachidonate + ethanolamine → anandamide + H2O  (cytosol)
   Genes: FAAH

18. HMR_1355
   arachidonate + O2 → 8-peroxy-(5Z,9E,11Z,14Z)-eicosatetraenoate + H+  (cytosol)

19. HMR_1356
   8-peroxy-(5Z,9E,11Z,14Z)-eicosatetraenoate + ascorbate + O2 → 5,9-cyclo-6,8-cycloperoxy-12-hydroperoxy-(10E,14Z)-eicosadienoate + monodehydroascorbate  (cytosol)

20. HMR_1357
   5,9-cyclo-6,8,12-trihydroxy-(10E,14Z)-eicosadienoic acid + dehydroascorbic acid + H2O ⇌ 5,9-cyclo-6,8-cycloperoxy-12-hydroperoxy-(10E,14Z)-eicosadienoate + ascorbate + 2 H+  (cytosol)

21. HMR_1359
   9-peroxy-(5Z,7E,11Z,14Z)-eicosatetraenoate + ascorbate + O2 → 9,11-cycloperoxy-5-hydroperoxy-(6E,14Z)-eicosadienoate + monodehydroascorbate  (cytosol)

22. HMR_1360
   5,9,11-trihydroxyprosta-(6E,14Z)-dien-1-oate + dehydroascorbic acid + H2O ⇌ 9,11-cycloperoxy-5-hydroperoxy-(6E,14Z)-eicosadienoate + ascorbate + 2 H+  (cytosol)

23. HMR_1362
   11-peroxy-(5Z,8Z,12E,14Z)-eicosatetraenoate + ascorbate + O2 → 9,11-cycloperoxy-15-hydroperoxy-(5Z,13E)-eicosadienoate + monodehydroascorbate  (cytosol)

24. HMR_1363
   9,11,15-trihydroxyprosta-(5Z,13E)-dien-1-oate + H2O ⇌ 9,11-cycloperoxy-15-hydroperoxy-(5Z,13E)-eicosadienoate + 4 H+  (cytosol)

25. HMR_1365
   12-peroxy-(5Z,8Z,10E,14Z)-eicosatetraenoate + ascorbate + O2 → 11,15-cyclo-12,14-cycloperoxy-8-hydroperoxy-(5Z,9E)-eicosadienoate + monodehydroascorbate  (cytosol)

26. HMR_1366
   11,15-cyclo-12,14-cycloperoxy-8-hydroperoxy-(5Z,9E)-eicosadienoate + 4 H+ ⇌ 11,15-cyclo-8,12,14-trihydroxy-(5Z,9E)-eicosadienoic acid + H2O  (cytosol)

27. HMR_1358
   9-peroxy-(5Z,7E,11Z,14Z)-eicosatetraenoate + H+ ⇌ arachidonate + O2-  (cytosol)

28. HMR_1361
   11-peroxy-(5Z,8Z,12E,14Z)-eicosatetraenoate + H+ ⇌ arachidonate + O2-  (cytosol)

29. HMR_1364
   12-peroxy-(5Z,8Z,10E,14Z)-eicosatetraenoate + H+ ⇌ arachidonate + O2-  (cytosol)

30. HMR_1322, EC 5.3.-.-
   prostaglandin A2 ⇌ prostaglandin C2  (cytosol)

31. HMR_1323, EC 5.3.3.9
   prostaglandin B2 ⇌ prostaglandin C2  (cytosol)

32. HMR_1328
   15-keto-prostaglandin F2alpha + H+ + NADH ⇌ NAD+ + prostaglandin F2alpha  (cytosol)

33. HMR 1325 (HMR_1325), EC 1.1.1.188
   NAD+ + prostaglandin F2alpha → H+ + NADH + prostaglandin H2  (cytosol)
   Genes: AKR1C3

34. HMR_1312, EC 5.3.99.3
   prostaglandin H2 → prostaglandin E2  (cytosol)
   Genes: PTGES3 or PTGES2 or PTGES

35. HMR_1330, EC 5.3.99.2
   prostaglandin H2 → prostaglandin D2  (cytosol)
   Genes: PTGDS or HPGDS

36. (5Z, 13E)- (15S)-9Alpha, 11Alpha, 15-Trihydroxyprosta-5, 13-Dienoate:NADP+ 11-Oxidoreductase (HMR_1329), EC 1.1.1.188
   H+ + NADPH + prostaglandin D2 ⇌ NADP+ + prostaglandin F2alpha  (cytosol)
   Genes: AKR1C3

37. HMR_1326, EC 1.1.1.188
   NADP+ + prostaglandin F2alpha → H+ + NADPH + prostaglandin H2  (cytosol)
   Genes: AKR1C3

38. HMR_1339, EC 5.3.99.5
   12(S)-HHT + malonic-dialdehyde ⇌ prostaglandin H2  (cytosol)
   Genes: TBXAS1

39. HMR_1327, EC 1.1.1.184, 1.1.1.189
   NADP+ + prostaglandin F2alpha → H+ + NADPH + prostaglandin E2  (cytosol)
   Genes: DHRS4 or CBR1 or CBR3 or AKR1C3

40. HMR 1332 (HMR_1332)
   H2O + prostaglandin J2 ⇌ prostaglandin D2  (cytosol)

41. HMR_1334
   15-deoxy-PGD2 + H2O ⇌ prostaglandin D2  (cytosol)

42. HMR_1336
   15-dehydro-prostaglandin D2 + H+ + NADPH ⇌ NADP+ + prostaglandin D2  (cytosol)

43. HMR_1338
   15-deoxy-delta-12,14-PGD2 + H2O ⇌ prostaglandin D2  (cytosol)

44. HMR_1383
   9-deoxy-delta12-PGD2 + H2O ⇌ 2 H+ + prostaglandin D2  (cytosol)

45. HMR_1333
   H2O + prostaglandin J2 ⇌ prostaglandin D2  (endoplasmic reticulum)

46. HMR_1335
   delta-12-prostaglandin J2 + H2O ⇌ prostaglandin D2  (endoplasmic reticulum)

47. HMR_1337
   13,14-dihydro-15-keto-PGD2 ⇌ 15-dehydro-prostaglandin D2 + 2 H+  (cytosol)

48. HMR_1344, EC 1.1.1.141
   15-oxo-prostaglandin E2-glyceryl ester + H+ + NADPH ⇌ NADP+ + prostaglandin-PGE2-glyceryl ester  (cytosol)
   Genes: HPGD

49. HMR_1345
   H2O + prostaglandin-PGB2-glyceryl ester ⇌ prostaglandin-PGE2-glyceryl ester  (cytosol)

50. HMR_1352, EC 3.1.3.4
   1-lyso-2-arachidonoyl-phosphatidate + H2O ⇌ 2-arachidonoylglycerol + Pi  (cytosol)
   Genes: PLPP1 or LPIN2 or PLPPR2 or PLPPR4 or PLPPR3 or LPIN3 or LPIN1 or PLPP2 or PLPP5 or PLPP3 or PLPP4

51. HMR_1350, EC 1.14.99.1
   2-arachidonoylglycerol + O2 → 12-hydroperoxyeicosatetraenoate-glyceryl-ester  (cytosol)
   Genes: PTGS2 or PTGS1

52. HMR_1370, EC 2.5.1.18
   GSH + prostaglandin A2 ⇌ S-(PGA2)-glutathione  (cytosol)
   Genes: MGST1 or GSTO2 or GSTP1 or MGST2 or GSTT2 or GSTZ1 or GSTT2B or GSTM1 or GSTM5 or GSTM3 or MGST3 or PTGES or GSTO1 or HPGDS or GSTM4 or GSTA4 or GSTA3 or GSTA5 or ENSG00000184674 or GSTK1 or GSTM2 or GSTA1 or GSTA2

53. HMR_1374
   15-deoxy-delta-12,14-PGJ2 + H2O ⇌ delta-12-prostaglandin J2  (cytosol)

54. HMR 1373 (HMR_1373)
   delta-12-prostaglandin J2 ⇌ prostaglandin J2  (cytosol)

55. HMR_1367, EC 1.1.1.188, 2.5.1.18
   GSH + prostaglandin J2 ⇌ S-(PGJ2)-glutathione  (cytosol)
   Genes: MGST1 or GSTO2 or GSTP1 or MGST2 or GSTT2 or GSTZ1 or GSTT2B or GSTM1 or GSTM5 or GSTM3 or MGST3 or PTGES or GSTO1 or HPGDS or GSTM4 or GSTA4 or GSTA3 or GSTA5 or ENSG00000184674 or AKR1C3 or ENSG00000196326 or GSTK1 or GSTM2 or GSTA1 or GSTA2

56. HMR_1375
   15-deoxy-prostaglandin J2 + H2O ⇌ prostaglandin J2  (cytosol)

57. HMR_1376
   15-deoxy-prostaglandin J2 + H2O ⇌ delta-12-prostaglandin J2  (cytosol)

58. HMR_1379, EC 2.5.1.18
   delta-12-prostaglandin J2 + GSH ⇌ S-(9-deoxy-delta9,12-PGD2)-glutathione  (cytosol)
   Genes: MGST1 or GSTO2 or GSTP1 or MGST2 or GSTT2 or GSTZ1 or GSTT2B or GSTM1 or GSTM5 or GSTM3 or MGST3 or PTGES or GSTO1 or HPGDS or GSTM4 or GSTA4 or GSTA3 or GSTA5 or ENSG00000184674 or GSTK1 or GSTM2 or GSTA1 or GSTA2

59. HMR_1382, EC 1.1.1.188
   H+ + NADPH + S-(9-deoxy-delta9,12-PGD2)-glutathione ⇌ NADP+ + S-(11-OH-9-deoxy-delta9,12-PGD2)-glutathione  (cytosol)
   Genes: AKR1C3

60. HMR_1384, EC 2.5.1.18
   9-deoxy-delta12-PGD2 + GSH ⇌ S-(9-deoxy-delta12-PGD2)-glutathione  (cytosol)
   Genes: MGST1 or GSTO2 or GSTP1 or MGST2 or GSTT2 or GSTZ1 or GSTT2B or GSTM1 or GSTM5 or GSTM3 or MGST3 or PTGES or GSTO1 or HPGDS or GSTM4 or GSTA4 or GSTA3 or GSTA5 or ENSG00000184674 or GSTK1 or GSTM2 or GSTA1 or GSTA2

61. HMR_1387, EC 1.1.1.188
   H+ + NADPH + S-(9-deoxy-delta12-PGD2)-glutathione ⇌ NADP+ + S-(11-hydroxy-9-deoxy-delta12-PGD2)-glutathione  (cytosol)
   Genes: AKR1C3

62. Arachidonate 15-Lipoxygenase (HMR_1388), EC 1.13.11.33
   dihomo-gamma-linolenate + 2 O2 → 15-HpETrE  (cytosol)
   Genes: ALOX15 or ALOX15B

63. HMR_1389
   15(S)-HETrE + H2O ⇌ 15-HpETrE + 2 H+  (cytosol)

64. Prostaglandin-Endoperoxide Synthase (HMR_1390), EC 1.14.99.1
   dihomo-gamma-linolenate + 2 O2 → prostaglandin G1  (cytosol)
   Genes: PTGS2 or PTGS1

65. HMR_1391, EC 1.14.99.1
   dihomo-gamma-linolenate + 2 O2 → prostaglandin G1  (endoplasmic reticulum)
   Genes: PTGS2 or PTGS1

66. HMR_1393, EC 1.14.99.1
   2 H+ + prostaglandin G1 ⇌ H2O + prostaglandin H1  (endoplasmic reticulum)
   Genes: PTGS2 or PTGS1

67. HMR_1395, EC 4.2.1.-
   H2O + prostaglandin A1 ⇌ prostaglandin E1  (cytosol)
   Genes: RPP14 or SCARF2

68. HMR_1394, EC 5.3.99.3
   prostaglandin E1 ⇌ prostaglandin H1  (cytosol)
   Genes: PTGES3 or PTGES2 or PTGES

69. HMR_1398, EC 2.5.1.18
   GSH + prostaglandin A1 ⇌ S-(PGA1)-glutathione  (cytosol)
   Genes: MGST1 or GSTO2 or GSTP1 or MGST2 or GSTT2 or GSTZ1 or GSTT2B or GSTM1 or GSTM5 or GSTM3 or MGST3 or PTGES or GSTO1 or HPGDS or GSTM4 or GSTA4 or GSTA3 or GSTA5 or ENSG00000184674 or GSTK1 or GSTM2 or GSTA1 or GSTA2

70. HMR_1401, EC 5.3.3.9
   prostaglandin A1 ⇌ prostaglandin C1  (cytosol)

71. HMR_1402, EC 5.3.3.9
   prostaglandin B1 ⇌ prostaglandin C1  (cytosol)